EMBL GEMs Burkholderia cepacia ATCC 25416 UCB 717: Pentose phosphate pathway
Organism: Burkholderia cepacia ATCC 25416 UCB 717
13 reactions and 17 genes.
The model file names no subsystems; reactions are grouped by the subsystem or pathway that their identifiers have in BiGG, VMH, KEGG or MetaCyc, so a group may be only a fragment of its pathway.

reaction | equation | compartment | EC | gene rule | PMID
FBA3: Sedoheptulose 1,7-bisphosphate D-glyceraldehyde-3-phosphate-lyase | Sedoheptulose 1,7-bisphosphate <=> Dihydroxyacetone phosphate + D-Erythrose 4-phosphate | cytosol | 4.1.2.13 | fba [WP_027789227_1] | -
TALA: Transaldolase | Glyceraldehyde 3-phosphate + Sedoheptulose 7-phosphate <=> D-Erythrose 4-phosphate + D-Fructose 6-phosphate | cytosol | 2.2.1.2 | tal [WP_027786801_1] | -
TKT2: Transketolase | D-Erythrose 4-phosphate + D-Xylulose 5-phosphate <=> D-Fructose 6-phosphate + Glyceraldehyde 3-phosphate | cytosol | 2.2.1.1 | WP_011548861.1 or tkt [WP_049098284_1] or (WP_027792035.1 and WP_027792036.1) | -
TKT1: Transketolase | Alpha-D-Ribose 5-phosphate + D-Xylulose 5-phosphate <=> Glyceraldehyde 3-phosphate + Sedoheptulose 7-phosphate | cytosol | 2.2.1.1 | WP_011548861.1 or tkt [WP_049098284_1] or (WP_027792035.1 and WP_027792036.1) | -
G6PDH2r: Glucose 6-phosphate dehydrogenase | D-Glucose 6-phosphate + NADP+ <=> 6-phospho-D-glucono-1,5-lactone + H+ + NADPH | cytosol | 1.1.1.49 | zwf [WP_027788124_1] or WP_027790431.1 | -
PGL: 6-phosphogluconolactonase | 6-phospho-D-glucono-1,5-lactone + H2O => 6-Phospho-D-gluconate + H+ | cytosol | 3.1.1.31 | WP_027786916.1 or WP_027788125.1 or WP_027791953.1 | -
EDD: 6-phosphogluconate dehydratase | 6-Phospho-D-gluconate => 2-Dehydro-3-deoxy-D-gluconate 6-phosphate + H2O | cytosol | 4.2.1.12 | WP_027788382.1 | -
EDA: 2-dehydro-3-deoxy-phosphogluconate aldolase | 2-Dehydro-3-deoxy-D-gluconate 6-phosphate => Glyceraldehyde 3-phosphate + Pyruvate | cytosol | 4.1.2.55 | eda [WP_011350938_1] | -
GND: Phosphogluconate dehydrogenase | 6-Phospho-D-gluconate + NADP+ => CO2 + NADPH + D-Ribulose 5-phosphate | cytosol | 1.1.1.44 | WP_027791098.1 | -
RPE: Ribulose 5-phosphate 3-epimerase | D-Ribulose 5-phosphate <=> D-Xylulose 5-phosphate | cytosol | 5.1.3.1 | WP_011883156.1 | -
RPI: Ribose-5-phosphate isomerase | Alpha-D-Ribose 5-phosphate <=> D-Ribulose 5-phosphate | cytosol | 5.3.1.6 | rpiA [WP_027787641_1] | -
G6PI: Glucose 6 phosphate isomerase | D-Glucose 6-phosphate <=> Beta D glucose 6 phosphate | cytosol | 5.3.1.9 | WP_027787161.1 | -
G6PBDH: Beta-D-Glucose-6-phosphate NADP+ 1-oxoreductase | NADP+ + Beta D glucose 6 phosphate => 6-phospho-D-glucono-1,5-lactone + H+ + NADPH | cytosol | 1.1.1.49 | zwf [WP_027788124_1] or WP_027790431.1 | -

Genes: eda, WP_027788382.1, fba, zwf, WP_027790431.1, WP_027787161.1, WP_027791098.1, WP_027786916.1, WP_027788125.1, WP_027791953.1, WP_011883156.1, rpiA, tal, WP_011548861.1, tkt, WP_027792035.1, WP_027792036.1